P1_H7 (Mvgnu/glyclact): PHAs Metabolism
Organism: an organism or community that the file does not name
27 reactions and 1 gene.
The model file names no subsystems; reactions are grouped by the subsystem or pathway that their identifiers have in BiGG, VMH, KEGG or MetaCyc, so a group may be only a fragment of its pathway.

- (R)-3-Hydroxyoctanoyl-[acyl-carrier protein] + Coenzyme A <=> Acyl carrier protein + (R)-Hydroxyoctanoyl-CoA in the cytosol. 3 Hydroxyacyl ACPCoA Transacylase, no gene assigned.
- (R)-Hydroxyoctanoyl-CoA <=> H2O + Trans-Oct-2-enoyl-CoA in the cytosol. 3 hydroxyacyl Coa dehydratase   3R  3 hydroxyoctanoyl CoA, no gene assigned.
- 3-Oxooctanoyl-CoA + H+ + Nicotinamide adenine dinucleotide phosphate - reduced <=> (R)-Hydroxyoctanoyl-CoA + Nicotinamide adenine dinucleotide phosphate in the cytosol. 3R  3 Hydroxyacyl CoANADP oxidoreductase (EC 1.1.1.36), encoded by HAJMIJPP_02219.
- 3 Hydroxydodecanoic 6 en acid + ATP + Coenzyme A => 3 hydroxy 6Z dodedecenyl CoA + AMP + Diphosphate in the cytosol. R 3 Hydroxyacid Acyl CoA Synthetase  C121d6, no gene assigned.
- 3 oxo 6Z dodedecenyl CoA + H+ + Nicotinamide adenine dinucleotide phosphate - reduced <=> 3 hydroxy 6Z dodedecenyl CoA + Nicotinamide adenine dinucleotide phosphate in the cytosol. R  Hydroxyacyl CoANADP oxidoreductase, encoded by HAJMIJPP_02219.
- 3-Oxodecanoyl-CoA + H+ + Nicotinamide adenine dinucleotide phosphate - reduced <=> (R)-Hydroxydecanoyl-CoA + Nicotinamide adenine dinucleotide phosphate in the cytosol. 3R  3 Hydroxyacyl CoANADP oxidoreductase (EC 1.1.1.36), encoded by HAJMIJPP_02219.
- (R)-Hydroxydecanoyl-CoA <=> Trans-Dec-2-enoyl-CoA + H2O in the cytosol. 3 hydroxyacyl Coa dehydratase   3R  3 hydroxydecanoyl CoA, no gene assigned.
- 3-Oxododecanoyl-CoA + H+ + Nicotinamide adenine dinucleotide phosphate - reduced <=> (R)-3-Hydroxydodecanoyl-CoA + Nicotinamide adenine dinucleotide phosphate in the cytosol. R  Hydroxyacyl CoANADP oxidoreductase, encoded by HAJMIJPP_02219.
- (R)-3-Hydroxydodecanoyl-CoA <=> Trans-Dodec-2-enoyl-CoA + H2O in the cytosol. 3 hydroxyacyl Coa dehydratase   3R  3 hydroxydodecanoyl CoA, no gene assigned.
- 3 oxo 5Z dodedecenyl CoA + H+ + Nicotinamide adenine dinucleotide phosphate - reduced <=> (R)-Hydroxydodecanoyl-5-en-CoA + Nicotinamide adenine dinucleotide phosphate in the cytosol. R  Hydroxyacyl CoANADP oxidoreductase, encoded by HAJMIJPP_02219.
- 3-Oxotetradecanoyl-CoA + H+ + Nicotinamide adenine dinucleotide phosphate - reduced <=> (R)-3-hydroxytetradecanoyl-coa + Nicotinamide adenine dinucleotide phosphate in the cytosol. 3R  3 Hydroxyacyl CoANADP oxidoreductase (EC 1.1.1.36), encoded by HAJMIJPP_02219.
- (R)-3-hydroxytetradecanoyl-coa <=> H2O + Trans-Tetradec-2-enoyl-CoA in the cytosol. 3 hydroxyacyl Coa dehydratase   3R  3 hydroxytetradecanoyl CoA, no gene assigned.
- 3 oxo 5Z tetradecenyl CoA + H+ + Nicotinamide adenine dinucleotide phosphate - reduced <=> 3 hydroxy 5Z tetradecenyl CoA + Nicotinamide adenine dinucleotide phosphate in the cytosol. R  Hydroxyacyl CoANADP oxidoreductase, encoded by HAJMIJPP_02219.
- 3 oxo 7Z tetradecenyl CoA + H+ + Nicotinamide adenine dinucleotide phosphate - reduced <=> (R)-3-hydroxy-cis-myristol-7-eoyl-CoA + Nicotinamide adenine dinucleotide phosphate in the cytosol. R  Hydroxyacyl CoANADP oxidoreductase, encoded by HAJMIJPP_02219.
- 3 oxo 5Z 8Z tetradec dienyl CoA + H+ + Nicotinamide adenine dinucleotide phosphate - reduced <=> 3 hydroxy 5Z 8Z tetradecedienyl CoA + Nicotinamide adenine dinucleotide phosphate in the cytosol. R  Hydroxyacyl CoANADP oxidoreductase, encoded by HAJMIJPP_02219.
- 3-Oxohexanoyl-CoA + H+ + Nicotinamide adenine dinucleotide phosphate - reduced <=> (R)-Hydroxyhexanoyl-CoA + Nicotinamide adenine dinucleotide phosphate in the cytosol. 3R  3 Hydroxyacyl CoANADP oxidoreductase (EC 1.1.1.36), encoded by HAJMIJPP_02219.
- (R)-Hydroxyhexanoyl-CoA <=> H2O + Trans-Hex-2-enoyl-CoA in the cytosol. 3 hydroxyacyl Coa dehydratase   3R  3 hydroxyhexanoyl CoA, no gene assigned.
- 3 oxoheptanoyl CoA + H+ + Nicotinamide adenine dinucleotide phosphate - reduced <=> 3 Hydroxyheptanoyl CoA + Nicotinamide adenine dinucleotide phosphate in the cytosol. 3R  3 Hydroxyacyl CoANADP oxidoreductase, encoded by HAJMIJPP_02219.
- 3 Oxononanoyl CoA + H+ + Nicotinamide adenine dinucleotide phosphate - reduced <=> 3 Hydroxynonanoyl CoA + Nicotinamide adenine dinucleotide phosphate in the cytosol. 3R  3 Hydroxyacyl CoANADP oxidoreductase, encoded by HAJMIJPP_02219.
- 3 Oxophenyldecanoyl CoA + H+ + Nicotinamide adenine dinucleotide phosphate - reduced <=> 3 Hydroxyphenyldecanoyl CoA + Nicotinamide adenine dinucleotide phosphate in the cytosol. R  Hydroxyacyl CoANADP oxidoreductase, encoded by HAJMIJPP_02219.
- 3 Oxophenylbutanoyl CoA + H+ + Nicotinamide adenine dinucleotide phosphate - reduced <=> 3 Hydroxyphenylbutanoyl CoA + Nicotinamide adenine dinucleotide phosphate in the cytosol. R  Hydroxyacyl CoANADP oxidoreductase, encoded by HAJMIJPP_02219.
- 3 Oxophenylpentanoyl CoA + H+ + Nicotinamide adenine dinucleotide phosphate - reduced <=> 3 Hydroxyphenylpentanoyl CoA + Nicotinamide adenine dinucleotide phosphate in the cytosol. R  Hydroxyacyl CoANADP oxidoreductase, encoded by HAJMIJPP_02219.
- 3 Oxophenylhexanoyl CoA + H+ + Nicotinamide adenine dinucleotide phosphate - reduced <=> 3 Hydroxyphenylhexanoyl CoA + Nicotinamide adenine dinucleotide phosphate in the cytosol. R  Hydroxyacyl CoANADP oxidoreductase, encoded by HAJMIJPP_02219.
- 3 Oxophenylheptanoyl CoA + H+ + Nicotinamide adenine dinucleotide phosphate - reduced <=> 3 Hydroxyphenylheptanoyl CoA + Nicotinamide adenine dinucleotide phosphate in the cytosol. R  Hydroxyacyl CoANADP oxidoreductase, encoded by HAJMIJPP_02219.
- 3 Oxophenyloctanoyl CoA + H+ + Nicotinamide adenine dinucleotide phosphate - reduced <=> 3 Hydroxyphenyloctanoyl CoA + Nicotinamide adenine dinucleotide phosphate in the cytosol. R  Hydroxyacyl CoANADP oxidoreductase, encoded by HAJMIJPP_02219.
- 3 Oxophenylnonanoyl CoA + H+ + Nicotinamide adenine dinucleotide phosphate - reduced <=> 3 Hydroxyphenylnonanoyl CoA + Nicotinamide adenine dinucleotide phosphate in the cytosol. R  Hydroxyacyl CoANADP oxidoreductase, encoded by HAJMIJPP_02219.
- 3 Oxo 6 acetylthiohexanoyl CoA + H+ + Nicotinamide adenine dinucleotide phosphate - reduced <=> 3 Hydroxy 6 acetylthiohexanoyl CoA + Nicotinamide adenine dinucleotide phosphate in the cytosol. R  Hydroxyacyl CoANADP oxidoreductase, encoded by HAJMIJPP_02219.